# Glycerophospholipid metabolism - Altererythrobacter sp. N1
KEGG pathway altn00564
Organism: Altererythrobacter sp. N1 (Prokaryotes > Bacteria > Alphaproteobacteria > Altererythrobacter)
The steps and any description are KEGG's general ones. This genome's genes are matched to them by orthology.
Only part of this genome's gene assignments is listed here.
Class: Metabolism > Lipid metabolism

## Reactions
* sn-Glycerol 3-phosphate <=> Glycerone phosphate. sn-Glycerol 3-phosphate + FAD <=> Glycerone phosphate + FADH2 (R00848, EC 1.1.5.3). Catalysed by glycerol-3-phosphate dehydrogenase: glpD (LBX01_00195).
* sn-Glycerol 3-phosphate => 1-Acyl-sn-glycerol 3-phosphate. Acyl phosphate + sn-Glycerol 3-phosphate <=> 1-Acyl-sn-glycerol 3-phosphate + Orthophosphate (R12241, EC 2.3.1.275). Catalysed by acyl phosphate:glycerol-3-phosphate acyltransferase: plsY (LBX01_10620).
* CDP-diacylglycerol => Phosphatidylglycerophosphate. CDP-diacylglycerol + sn-Glycerol 3-phosphate <=> CMP + Phosphatidylglycerophosphate (R01801, EC 2.7.8.5). Catalysed by CDP-diacylglycerol---glycerol-3-phosphate 3-phosphatidyltransferase: pgsA (LBX01_14615).
